Cardiolipin Biosynthesis CL(a-13:0/18:2(9Z,11Z)/i-21:0/18:2(9Z,11Z))[rac] (SMP0406909)

Organism: Mus musculus
Category: Metabolite Pathway / Metabolic

Summary:
Cardiolipin (CL) is an important component of the inner mitochondrial membrane where it constitutes about 20% of the total lipid composition. It is essential for the optimal function of numerous enzymes that are involved in mitochondrial energy metabolism (Wikipedia). Cardiolipin biosynthesis occurs mainly in the mitochondria, but there also exists an alternative synthesis route for CDP-diacylglycerol that takes place in the endoplasmic reticulum. This second route may supplement this pathway. All membrane-localized enzymes are coloured dark green in the image. First, dihydroxyacetone phosphate (or glycerone phosphate) from glycolysis is used by the cytosolic enzyme glycerol-3-phosphate dehydrogenase [NAD(+)] to synthesize sn-glycerol 3-phosphate. Second, the mitochondrial outer membrane enzyme glycerol-3-phosphate acyltransferase esterifies an acyl-group to the sn-1 position of sn-glycerol 3-phosphate to form 1-acyl-sn-glycerol 3-phosphate (lysophosphatidic acid or LPA). Third, the enzyme 1-acyl-sn-glycerol-3-phosphate acyltransferase converts LPA into phosphatidic acid (PA or 1,2-diacyl-sn-glycerol 3-phosphate) by esterifying an acyl-group to the sn-2 position of the glycerol backbone. PA is then transferred to the inner mitochondrial membrane to continue cardiolipin synthesis. Fourth, magnesium-dependent phosphatidate cytidylyltransferase catalyzes the conversion of PA into CDP-diacylglycerol. Fifth, CDP-diacylglycerol--glycerol-3-phosphate 3-phosphatidyltransferase synthesizes phosphatidylglycerophosphate (PGP). Sixth, phosphatidylglycerophosphatase and protein-tyrosine phosphatase dephosphorylates PGP to form phosphatidylglycerol (PG). Last, cardiolipin synthase catalyzes the synthesis of cardiolipin by transferring a phosphatidyl group from a second CDP-diacylglycerol to PG. It requires a divalent metal cation cofactor.

References:
PMID 3027100, PMID 3755721, PMID 3015943, PMID 1721057, PMID 16682971, PMID 16141072